Thiamine metabolism in Streptococcus sanguinis SK1059
Subsystem of AGORA2 Streptococcus sanguinis SK1059, a genome-scale metabolic model of Streptococcus sanguinis SK1059, version 2.01. It holds 6 reactions and 12 genes.

1. phosphomethylpyrimidine kinase (PMPK), EC 2.7.4.7
   4-Amino-2-methyl-5-phosphomethylpyrimidine + ATP => 2-Methyl-4-amino-5-hydroxymethylpyrimidine diphosphate + ADP  (cytosol)
   Genes: 888823.3.1443_18.peg
   MetaNetX MNXR69768

2. Thiamine-Triphosphatase (THMTP), EC 3.6.1.28
   Water + thiamine(1+) triphosphate(4-) => proton + hydrogenphosphate + Thiamine diphosphate  (cytosol)
   Genes: WP_002924252.1
   KEGG R00618; MetaNetX MNXR104825

3. thiazole phosphate synthesis (THZPSN)
   ATP + L-cysteine + 1-deoxy-D-xylulose 5-phosphate + L-tyrosine => 4-Hydroxy-benzyl alcohol + 4-Methyl-5-(2-phosphoethyl)-thiazole + L-alanine + AMP + Carbon dioxide + Water + proton + Diphosphate  (cytosol)
   Genes: unknown genes and (DQM63_RS05880 or WP_032908098.1 or WP_002925896.1 or HMPREF9396_RS03160 or WP_032908295.1) and unknown genes
   MetaNetX MNXR69971

4. Thiamin Pyrophosphokinase (Ec 2.7.6.2) (TMDPK)
   ATP + Thiamin => AMP + proton + Thiamine diphosphate  (cytosol)
   Genes: HMPREF9396_RS07655
   KEGG R00619; MetaNetX MNXR104886

5. thiaminase (TMN), EC 3.5.99.2
   Water + Thiamin => 4-Amino-5-hydroxymethyl-2-methylpyrimidine + 4-Methyl-5-(2-hydroxyethyl)-thiazole + proton  (cytosol)
   Genes: HMPREF9396_RS05440 or WP_002897948.1
   MetaNetX MNXR5106

6. thiamine-phosphate kinase (TMPK), EC 2.7.4.16
   ATP + Thiamin monophosphate => ADP + Thiamine diphosphate  (cytosol)
   Genes: HMPREF9396_RS09910 or WP_002926814.1